Generated by homology with MetaCyc database (JunGeng/Microbiota-D3): purine ribonucleosides degradation
Organism: Lachnospiraceae bacterium 1 4 56FAA
4 reactions and 2 genes.

- inosine + phosphate <=> hypoxanthine + alpha-D-ribose-1-phosphate in the system. inosine phosphorylase (EC 2.4.2.1), encoded by WP_009268264.1. PMID 11337031. Rhea 27649; KEGG R01863.
- guanosine + phosphate <=> guanine + alpha-D-ribose-1-phosphate in the system. guanosine phosphorylase (EC 2.4.2.15, 2.4.2.1), encoded by WP_009268264.1. Rhea 13236; KEGG R02147.
- alpha-D-ribose-1-phosphate <=> ribose-5-phosphate in the system. phosphodeoxyribomutase;alpha-D-ribose 1,5-phosphomutase (EC 5.4.2.7), encoded by WP_009267356.1. Rhea 18796; KEGG R01057.
- phosphate + xanthosine => alpha-D-ribose-1-phosphate + xanthine in the system. xanthosine phosphorylase;purine nucleoside phosphorylase (EC 2.4.2.1), encoded by WP_009268264.1. PMID 11337031, 12180982. Rhea 27639; KEGG R02297.